Aminoacyl-tRNA biosynthesis in Yarrowia lipolytica
Subsystem of Genome-scale model of Yarrowia lipolytica W29 (yhong075-sketch/iyali26_gem), a genome-scale metabolic model of Yarrowia lipolytica. It holds 26 reactions and 27 genes.

1. alanyl-tRNA synthetase, EC 6.1.1.7
   L-alanine + ATP + tRNA(Ala) → AMP + diphosphate + Ala-tRNA(Ala)  (cytoplasm)
   Genes: YALI1_B05571g

2. arginyl-tRNA synthetase, EC 6.1.1.19
   ATP + L-arginine + tRNA(Arg) → AMP + diphosphate + Arg-tRNA(Arg)  (cytoplasm)
   Genes: YALI1_E21345g

3. arginyl-tRNA synthetase, EC 6.1.1.19
   ATP + L-arginine + tRNA(Arg), mitchondrial → AMP + diphosphate + Arg-tRNA(Arg)  (mitochondria)
   Genes: YALI1_E21345g

4. Asparaginyl-tRNA synthetase, EC 6.1.1.22
   ATP + L-asparagine + tRNA(Asn) → AMP + diphosphate + Asn-tRNA(Asn)  (cytoplasm)
   Genes: YALI1_E05907g

5. asparaginyl-tRNA synthetase, miotchondrial, EC 6.1.1.22
   ATP + L-asparagine + tRNA(Asn), mitchondrial → AMP + diphosphate + Asn-tRNA(Asn)  (mitochondria)
   Genes: YALI1_E05833g

6. Aspartyl-tRNA synthetase, EC 6.1.1.12
   ATP + L-aspartate + tRNA(Asp) → AMP + diphosphate + Asp-tRNA(Asp)  (cytoplasm)
   Genes: YALI1_D28087g

7. Aspartyl-tRNA synthetase, EC 6.1.1.12, 6.1.1.23
   ATP + L-aspartate + tRNA(Asp), mitchondrial → AMP + diphosphate + Asp-tRNA(Asp)  (mitochondria)
   Genes: YALI1_F33819g

8. cysteinyl-tRNA synthetase, EC 6.1.1.16
   ATP + L-cysteine + tRNA(Cys) → AMP + diphosphate + Cys-tRNA(Cys)  (cytoplasm)
   Genes: YALI1_D18577g

9. glutaminyl-tRNA synthetase, EC 6.1.1.18
   L-glutamine + ATP + tRNA(Gln) → AMP + diphosphate + Gln-tRNA(Gln)  (cytoplasm)
   Genes: YALI1_C04882g

10. glutamyl-tRNA synthetase, EC 6.1.1.17
   L-glutamate + ATP + tRNA(Glu) → AMP + diphosphate + Glu-tRNA(Glu)  (cytoplasm)
   Genes: YALI1_E33633g

11. glutamyl-tRNA synthetase, EC 6.1.1.17
   L-glutamate + ATP + tRNA(Glu), mitchondrial → AMP + diphosphate + Glu-tRNA(Glu)  (mitochondria)
   Genes: YALI1_E21230g

12. glycyl-tRNA synthetase, EC 6.1.1.14
   ATP + L-glycine + tRNA(Gly) → AMP + diphosphate + Gly-tRNA(Gly)  (cytoplasm)
   Genes: YALI1_E17574g

13. histidyl-tRNA synthetase, EC 6.1.1.21
   ATP + L-histidine + tRNA(His) → AMP + diphosphate + His-tRNA(His)  (cytoplasm)
   Genes: YALI1_E16068g

14. histidyl-tRNA synthetase, EC 6.1.1.21
   ATP + L-histidine + tRNA(His), mitchondrial → AMP + diphosphate + His-tRNA(His)  (mitochondria)
   Genes: YALI1_E16068g

15. lysyl-tRNA synthetase, EC 6.1.1.6
   ATP + L-lysine + tRNA(Lys) → AMP + diphosphate + Lys-tRNA(Lys)  (cytoplasm)
   Genes: YALI1_F21769g

16. lysyl-tRNA synthetase, EC 6.1.1.6
   ATP + L-lysine + tRNA(Lys), mitchondrial → AMP + diphosphate + Lys-tRNA(Lys)  (mitochondria)
   Genes: YALI1_D30570g

17. methionyl-tRNA synthetase, EC 6.1.1.10
   L-methionine + ATP + tRNA(Met) → AMP + diphosphate + Met-tRNA(Met)  (cytoplasm)
   Genes: YALI1_F37354g

18. methionyl-tRNA synthetase, EC 6.1.1.10
   ATP + L-methionine + tRNA(Met), mitchondrial → AMP + diphosphate + Met-tRNA(Met)  (mitochondria)
   Genes: YALI1_D04566g

19. phenylalanyl-tRNA synthetase, EC 6.1.1.20
   ATP + L-phenylalanine + tRNA(Phe) → AMP + diphosphate + Phe-tRNA(Phe)  (cytoplasm)
   Genes: COBRAProtein554 and YALI1_D20473g

20. phenylalanyl-tRNA synthetase, EC 6.1.1.20
   ATP + L-phenylalanine + tRNA(Phe), mitchondrial → AMP + diphosphate + Phe-tRNA(Phe)  (mitochondria)
   Genes: YALI1_C25782g

21. prolyl-tRNA synthetase, EC 6.1.1.15
   ATP + L-proline + tRNA(Pro) → H+_p+1 + AMP + diphosphate + Pro-tRNA(Pro)  (cytoplasm)
   Genes: YALI1_D19110g or YALI1_E05929g

22. seryl-tRNA synthetase, EC 6.1.1.11
   ATP + L-serine + tRNA(Ser) → AMP + diphosphate + Ser-tRNA(Ser)  (cytoplasm)
   Genes: YALI1_B07957g or YALI1_F03908g

23. threonyl-tRNA synthetase, EC 6.1.1.3
   ATP + L-threonine + tRNA(Thr) → AMP + diphosphate + Thr-tRNA(Thr)  (cytoplasm)
   Genes: COBRAProtein641 or YALI1_F14882g

24. threonyl-tRNA synthetase, EC 6.1.1.3
   ATP + L-threonine + tRNA(Thr), mitchondrial → AMP + diphosphate + Thr-tRNA(Thr)  (mitochondria)
   Genes: COBRAProtein641 or YALI1_F14882g

25. tyrosyl-tRNA synthetase, EC 6.1.1.1
   ATP + L-tyrosine + tRNA(Tyr) → AMP + diphosphate + Tyr-tRNA(Tyr)  (cytoplasm)
   Genes: YALI1_C21487g

26. tyrosyl-tRNA synthetase, EC 6.1.1.1
   ATP + L-tyrosine + tRNA(Tyr), mitchondrial → AMP + diphosphate + Tyr-tRNA(Tyr)  (mitochondria)
   Genes: YALI1_E34408g